Pathway: Purine metabolism - Bifidobacterium breve 12L
KEGG pathway bbre00230
Organism: Bifidobacterium breve 12L (Prokaryotes > Bacteria > Actinomycetota > Bifidobacterium)
Projected from a reference pathway through KEGG orthologs, so not all of it need apply to this organism.
Class: Metabolism > Nucleotide metabolism

## De novo purine biosynthesis, PRPP + glutamine => IMP (module M00048, complete in this genome)
1. 5-Phospho-alpha-D-ribose 1-diphosphate + L-Glutamine => 5-Phosphoribosylamine. 5-Phosphoribosylamine + Diphosphate + L-Glutamate <=> L-Glutamine + 5-Phospho-alpha-D-ribose 1-diphosphate + H2O (R01072, EC 2.4.2.14). Catalysed by amidophosphoribosyltransferase: purF (B12L_0500).
2. 5-Phosphoribosylamine => 5'-Phosphoribosylglycinamide. ATP + 5-Phosphoribosylamine + Glycine <=> ADP + Orthophosphate + 5'-Phosphoribosylglycinamide (R04144, EC 6.3.4.13). Catalysed by phosphoribosylamine---glycine ligase: purD (B12L_0498).
3. 5'-Phosphoribosylglycinamide => 5'-Phosphoribosyl-N-formylglycinamide. Formate + ATP + 5'-Phosphoribosylglycinamide <=> ADP + Orthophosphate + 5'-Phosphoribosyl-N-formylglycinamide (R06974, EC 6.3.1.21). Catalysed by phosphoribosylglycinamide formyltransferase 2: B12L_0509.
4. 5'-Phosphoribosyl-N-formylglycinamide => 2-(Formamido)-N1-(5'-phosphoribosyl)acetamidine. ATP + 5'-Phosphoribosyl-N-formylglycinamide + L-Glutamine + H2O <=> ADP + Orthophosphate + 2-(Formamido)-N1-(5'-phosphoribosyl)acetamidine + L-Glutamate (R04463, EC 6.3.5.3). Catalysed by phosphoribosylformylglycinamidine synthase: B12L_0507.
5. 2-(Formamido)-N1-(5'-phosphoribosyl)acetamidine => Aminoimidazole ribotide. ATP + 2-(Formamido)-N1-(5'-phosphoribosyl)acetamidine <=> ADP + Orthophosphate + Aminoimidazole ribotide (R04208, EC 6.3.3.1). Catalysed by phosphoribosylformylglycinamidine cyclo-ligase: purM (B12L_0499).
6. Aminoimidazole ribotide => 5-Carboxyamino-1-(5-phospho-D-ribosyl)imidazole. ATP + Aminoimidazole ribotide + HCO3- <=> ADP + Orthophosphate + 5-Carboxyamino-1-(5-phospho-D-ribosyl)imidazole (R07404, EC 6.3.4.18). Catalysed by 5-(carboxyamino)imidazole ribonucleotide synthase: purK (B12L_0486).
7. 5-Carboxyamino-1-(5-phospho-D-ribosyl)imidazole <=> 1-(5-Phospho-D-ribosyl)-5-amino-4-imidazolecarboxylate (R07405, EC 5.4.99.18). Catalysed by 5-(carboxyamino)imidazole ribonucleotide mutase: purE (B12L_0485).
8. 1-(5-Phospho-D-ribosyl)-5-amino-4-imidazolecarboxylate <=> 1-(5'-Phosphoribosyl)-5-amino-4-(N-succinocarboxamide)-imidazole. ATP + 1-(5-Phospho-D-ribosyl)-5-amino-4-imidazolecarboxylate + L-Aspartate <=> ADP + Orthophosphate + 1-(5'-Phosphoribosyl)-5-amino-4-(N-succinocarboxamide)-imidazole (R04591, EC 6.3.2.6). Catalysed by phosphoribosylaminoimidazole-succinocarboxamide synthase: purC (B12L_0508).
9. 1-(5'-Phosphoribosyl)-5-amino-4-(N-succinocarboxamide)-imidazole <=> 1-(5'-Phosphoribosyl)-5-amino-4-imidazolecarboxamide. 1-(5'-Phosphoribosyl)-5-amino-4-(N-succinocarboxamide)-imidazole <=> Fumarate + 1-(5'-Phosphoribosyl)-5-amino-4-imidazolecarboxamide (R04559, EC 4.3.2.2). Catalysed by adenylosuccinate lyase: purB (B12L_1318).
10. 1-(5'-Phosphoribosyl)-5-amino-4-imidazolecarboxamide => 1-(5'-Phosphoribosyl)-5-formamido-4-imidazolecarboxamide. 10-Formyltetrahydrofolate + 1-(5'-Phosphoribosyl)-5-amino-4-imidazolecarboxamide <=> Tetrahydrofolate + 1-(5'-Phosphoribosyl)-5-formamido-4-imidazolecarboxamide (R04560, EC 2.1.2.3). Catalysed by phosphoribosylaminoimidazolecarboxamide formyltransferase / IMP cyclohydrolase: purH (B12L_0940).
11. 1-(5'-Phosphoribosyl)-5-formamido-4-imidazolecarboxamide <=> IMP. IMP + H2O <=> 1-(5'-Phosphoribosyl)-5-formamido-4-imidazolecarboxamide (R01127, EC 3.5.4.10). Catalysed by phosphoribosylaminoimidazolecarboxamide formyltransferase / IMP cyclohydrolase: purH.

## Guanine ribonucleotide biosynthesis, IMP => GDP,GTP (module M00050, partly present)
1. IMP => Xanthosine 5'-phosphate. IMP + NAD+ + H2O <=> Xanthosine 5'-phosphate + NADH + H+ (R01130, EC 1.1.1.205). Catalysed by IMP dehydrogenase: guaB (B12L_1396), B12L_1001.
2. Xanthosine 5'-phosphate => GMP. ATP + Xanthosine 5'-phosphate + Ammonia <=> AMP + Diphosphate + GMP (R01230, EC 6.3.5.2). Catalysed by GMP synthase (glutamine-hydrolysing): guaA (B12L_0714), B12L_0324. Alternatively: ATP + Xanthosine 5'-phosphate + L-Glutamine + H2O <=> AMP + Diphosphate + GMP + L-Glutamate (R01231, EC 6.3.5.2). Catalysed by GMP synthase (glutamine-hydrolysing): guaA, B12L_0324.
3. GMP <=> GDP. ATP + GMP <=> ADP + GDP (R00332, EC 2.7.4.8). Catalysed by guanylate kinase: gmk (B12L_0551).
4. GDP <=> GTP. Reaction R00330. No gene is listed for this step.

## Adenine ribonucleotide biosynthesis, IMP => ADP,ATP (module M00049, partly present)
1. IMP => N6-(1,2-Dicarboxyethyl)-AMP. GTP + IMP + L-Aspartate <=> GDP + Orthophosphate + N6-(1,2-Dicarboxyethyl)-AMP (R01135, EC 6.3.4.4). Catalysed by adenylosuccinate synthase: B12L_0090.
2. N6-(1,2-Dicarboxyethyl)-AMP => AMP. N6-(1,2-Dicarboxyethyl)-AMP <=> Fumarate + AMP (R01083, EC 4.3.2.2). Catalysed by adenylosuccinate lyase: purB.
3. AMP <=> ADP. ATP + AMP <=> 2 ADP (R00127, EC 2.7.4.3). Catalysed by adenylate kinase: B12L_1548.
4. ADP <=> ATP. Reaction R00331. No gene is listed for this step.

## Further reactions
Adenosine => Inosine. Adenosine + H2O <=> Inosine + Ammonia (R01560, EC 3.5.4.4). Catalysed by purine-nucleoside/S-methyl-5'-thioadenosine phosphorylase / adenosine deaminase: B12L_1632.
Inosine <=> Hypoxanthine. Inosine + Orthophosphate <=> Hypoxanthine + alpha-D-Ribose 1-phosphate (R01863, EC 2.4.2.1). Catalysed by purine-nucleoside/S-methyl-5'-thioadenosine phosphorylase / adenosine deaminase: B12L_1632.
Guanosine <=> Guanine. Guanosine + Orthophosphate <=> Guanine + alpha-D-Ribose 1-phosphate (R02147, EC 2.4.2.1). Catalysed by purine-nucleoside/S-methyl-5'-thioadenosine phosphorylase / adenosine deaminase: B12L_1632.
D-Ribose 5-phosphate => 5-Phospho-alpha-D-ribose 1-diphosphate. ATP + D-Ribose 5-phosphate <=> AMP + 5-Phospho-alpha-D-ribose 1-diphosphate (R01049, EC 2.7.6.1). Catalysed by ribose-phosphate pyrophosphokinase: B12L_0215, B12L_0698.
1-(5'-Phosphoribosyl)-5-amino-4-imidazolecarboxamide <=> 5-Amino-4-imidazolecarboxyamide. 1-(5'-Phosphoribosyl)-5-amino-4-imidazolecarboxamide + Diphosphate <=> 5-Amino-4-imidazolecarboxyamide + 5-Phospho-alpha-D-ribose 1-diphosphate (R04378, EC 2.4.2.7). Catalysed by adenine phosphoribosyltransferase: B12L_0936.
Hypoxanthine => IMP. IMP + Diphosphate <=> Hypoxanthine + 5-Phospho-alpha-D-ribose 1-diphosphate (R01132, EC 2.4.2.8). Catalysed by hypoxanthine phosphoribosyltransferase: hpt (B12L_1421).
dAMP <=> dADP. ATP + dAMP <=> ADP + dADP (R01547, EC 2.7.4.3). Catalysed by adenylate kinase: B12L_1548.
AMP <=> Adenine. AMP + Diphosphate <=> Adenine + 5-Phospho-alpha-D-ribose 1-diphosphate (R00190, EC 2.4.2.7). Catalysed by adenine phosphoribosyltransferase: B12L_0936.
Adenosine <=> Adenine. Adenosine + Orthophosphate <=> Adenine + alpha-D-Ribose 1-phosphate (R01561, EC 2.4.2.1). Catalysed by purine-nucleoside/S-methyl-5'-thioadenosine phosphorylase / adenosine deaminase: B12L_1632.
Xanthine => Xanthosine 5'-phosphate. Xanthosine 5'-phosphate + Diphosphate <=> Xanthine + 5-Phospho-alpha-D-ribose 1-diphosphate (R02142, EC 2.4.2.22, 2.4.2.8). Catalysed by hypoxanthine phosphoribosyltransferase: hpt; xanthine phosphoribosyltransferase: B12L_0814.
ADP => P1,P4-Bis(5'-adenosyl)tetraphosphate. ADP + ATP <=> Orthophosphate + P1,P4-Bis(5'-adenosyl)tetraphosphate (R00126, EC 2.7.7.53). Catalysed by ATP adenylyltransferase: B12L_0930.
ADP => dADP. dADP + Thioredoxin disulfide + H2O <=> Thioredoxin + ADP (R02017, EC 1.17.4.1). Catalysed by ribonucleoside-diphosphate reductase alpha chain: nrdE (B12L_1841); ribonucleoside-diphosphate reductase beta chain: nrdF (B12L_1839).
ATP => 3',5'-Cyclic AMP. ATP <=> 3',5'-Cyclic AMP + Diphosphate (R00089, EC 4.6.1.1). Catalysed by adenylate cyclase: B12L_0269.
ATP => dATP. ATP + Formate <=> dATP + CO2 + H2O (R11634, EC 1.1.98.6). Catalysed by ribonucleoside-triphosphate reductase (formate): nrdD (B12L_1372).
Guanine => GMP. GMP + Diphosphate <=> Guanine + 5-Phospho-alpha-D-ribose 1-diphosphate (R01229, EC 2.4.2.22, 2.4.2.8). Catalysed by hypoxanthine phosphoribosyltransferase: hpt; xanthine phosphoribosyltransferase: B12L_0814.
GDP => dGDP. dGDP + Thioredoxin disulfide + H2O <=> GDP + Thioredoxin (R02019, EC 1.17.4.1). Catalysed by ribonucleoside-diphosphate reductase alpha chain: nrdE; ribonucleoside-diphosphate reductase beta chain: nrdF.
dGTP => dGMP. dGTP + H2O <=> dGMP + Diphosphate (R01855, EC 3.6.1.-). Catalysed by XTP/dITP diphosphohydrolase: B12L_0341.
dGMP <=> dGDP. ATP + dGMP <=> ADP + dGDP (R02090, EC 2.7.4.8). Catalysed by guanylate kinase: gmk.
N6-Succino-2-amino-2'-deoxyadenylate => dZMP. N6-Succino-2-amino-2'-deoxyadenylate <=> dZMP + Fumarate (R12851, EC 4.3.2.2). Catalysed by adenylosuccinate lyase: purB.
dZMP => dZDP. dZMP + ATP <=> dZDP + ADP (R12852, EC 2.7.4.8). Catalysed by guanylate kinase: gmk.
dGTP => Deoxyguanosine. dGTP + H2O <=> Deoxyguanosine + Triphosphate (R01856, EC 3.1.5.1). Catalysed by dGTPase: B12L_0463.
GTP => Guanosine 3'-diphosphate 5'-triphosphate. ATP + GTP <=> AMP + Guanosine 3'-diphosphate 5'-triphosphate (R00429, EC 2.7.6.5). Catalysed by GTP diphosphokinase / guanosine-3',5'-bis(diphosphate) 3'-diphosphatase: B12L_1098; GTP pyrophosphokinase: B12L_1132.
Guanosine 3'-diphosphate 5'-triphosphate <=> Guanosine 3',5'-bis(diphosphate). Guanosine 3'-diphosphate 5'-triphosphate + H2O <=> Guanosine 3',5'-bis(diphosphate) + Orthophosphate (R03409, EC 3.6.1.11, 3.6.1.40). Catalysed by exopolyphosphatase / guanosine-5'-triphosphate,3'-diphosphate pyrophosphatase: B12L_0651, B12L_1380.
Guanosine 3',5'-bis(diphosphate) <=> GDP. Guanosine 3',5'-bis(diphosphate) + H2O <=> GDP + Diphosphate (R00336, EC 3.1.7.2). Catalysed by GTP diphosphokinase / guanosine-3',5'-bis(diphosphate) 3'-diphosphatase: B12L_1098.
GTP => 3',5'-Cyclic GMP. GTP <=> 3',5'-Cyclic GMP + Diphosphate (R00434, EC 4.6.1.1). Catalysed by adenylate cyclase: B12L_0269.
GTP => dGTP. GTP + Formate <=> dGTP + CO2 + H2O (R11633, EC 1.1.98.6). Catalysed by ribonucleoside-triphosphate reductase (formate): nrdD.
ITP => IMP. ITP + H2O <=> IMP + Diphosphate (R00720, EC 3.6.1.66). Catalysed by XTP/dITP diphosphohydrolase: B12L_0341.
ADP-ribose => D-Ribose 5-phosphate. ADP-ribose + H2O <=> AMP + D-Ribose 5-phosphate (R01054, EC 3.6.1.13, 3.6.1.-). Catalysed by ADP-ribose diphosphatase: B12L_0682.
alpha-D-Ribose 1-phosphate <=> D-Ribose 5-phosphate (R01057, EC 5.4.2.2). Catalysed by phosphoglucomutase: pgm (B12L_1523).
XTP => Xanthosine 5'-phosphate. XTP + H2O <=> Xanthosine 5'-phosphate + Diphosphate (R02720, EC 3.6.1.66). Catalysed by XTP/dITP diphosphohydrolase: B12L_0341.
dITP => 2'-Deoxyinosine 5'-phosphate. dITP + H2O <=> 2'-Deoxyinosine 5'-phosphate + Diphosphate (R03531, EC 3.6.1.66). Catalysed by XTP/dITP diphosphohydrolase: B12L_0341.
Adenylyl sulfate => P1,P4-Bis(5'-adenosyl)tetraphosphate. Adenylyl sulfate + ATP <=> Sulfate + P1,P4-Bis(5'-adenosyl)tetraphosphate (R01618, EC 2.7.7.53). Catalysed by ATP adenylyltransferase: B12L_0930.

## Modules complete in this genome
De novo purine biosynthesis, PRPP + glutamine => IMP (M00048)
PRPP biosynthesis, ribose-5P => PRPP (M00005)
